Acidithiobacillus_caldus_AC_TK_SEED_model (wupeng1998/Acidithiobacillus-Ameehan): Histidine metabolism
Organism: Acidithiobacillus caldus
14 reactions and 14 genes.
The model file names no subsystems; reactions are grouped by the subsystem or pathway that their identifiers have in BiGG, VMH, KEGG or MetaCyc, so a group may be only a fragment of its pathway.

1. 5-Amino-2-oxopentanoate:2-oxoglutarate aminotransferase (rxn02320_c0), EC 2.6.1.9
   2-Oxoglutarate + L-histidinol-phosphate <-> L-Glutamate + imidazole acetol-phosphate  (cytosol_0)
   Genes: fig|6666666.949552.peg.2016 and fig|6666666.949552.peg.1444

2. N-Formimino-L-glutamate formiminohydrolase (rxn01639_c0), EC 3.5.3.8
   L-Glutamate + Formamide -> H2O + N-Formimino-L-glutamate  (cytosol_0)
   Genes: fig|6666666.949552.peg.114 or fig|6666666.949552.peg.115

3. 5-Formiminotetrahydrofolate:L-glutamate N-formiminotransferase (rxn01641_c0), EC 2.1.2.5
   L-Glutamate + 5-Formiminotetrahydrofolate <-> Tetrahydrofolate + N-Formimino-L-glutamate  (cytosol_0)
   Genes: fig|6666666.949552.peg.1002

4. 1 5 phospho D ribosyl ATP diphosphate phospho alpha D ribosyl transferase (rxn00789_c0), EC 2.4.2.17
   ATP + PRPP -> PPi + H+ + Phosphoribosyl-ATP  (cytosol_0)
   Genes: fig|6666666.949552.peg.2237 and unknown gene

5. Phosphoribosyl-ATP pyrophosphohydrolase (rxn02834_c0), EC 3.6.1.31
   H2O + Phosphoribosyl-ATP -> PPi + 2 H+ + Phosphoribosyl-AMP  (cytosol_0)
   Genes: unknown gene and fig|6666666.949552.peg.1439

6. 1-(5-phospho-D-ribosyl)-AMP 1,6-hydrolase (rxn02835_c0), EC 3.5.4.19
   H2O + Phosphoribosyl-AMP <-> phosphoribosylformiminoaicar-phosphate  (cytosol_0)
   Genes: unknown gene and fig|6666666.949552.peg.1439

7. N 5 Phospho D ribosylformimino 5 amino 1 5 phospho D ribosyl 4 imidazolecarboxamide ketol isomerase (rxn03175_c0), EC 5.3.1.16
   H+ + phosphoribosylformiminoaicar-phosphate <-> phosphoribulosylformimino-AICAR-phosphate  (cytosol_0)
   Genes: fig|6666666.949552.peg.1441

8. Imidazole-glycerol-3-phosphate synthase (rxn03135_c0), EC 2.4.2.-, 4.1.3.-, 4.3.2.10
   L-Glutamine + phosphoribulosylformimino-AICAR-phosphate -> L-Glutamate + 2 H+ + D-erythro-imidazol-glycerol-phosphate + AICAR  (cytosol_0)
   Genes: unknown gene and fig|6666666.949552.peg.1440

9. D-erythro-1-(Imidazol-4-yl)glycerol 3-phosphate hydro-lyase (rxn02473_c0), EC 4.2.1.19
   D-erythro-imidazol-glycerol-phosphate -> H2O + imidazole acetol-phosphate  (cytosol_0)
   Genes: fig|6666666.949552.peg.1443

10. L-Histidinol-phosphate phosphohydrolase (rxn02160_c0), EC 3.1.3.15
   H2O + L-histidinol-phosphate -> Phosphate + L-Histidinol  (cytosol_0)
   Genes: fig|6666666.949552.peg.1552

11. L-Histidinol:NAD+ oxidoreductase (rxn02159_c0), EC 1.1.1.23
   NAD + L-Histidinol <-> NADH + H+ + L-Histidinal  (cytosol_0)
   Genes: fig|6666666.949552.peg.1445 or fig|6666666.949552.peg.1445

12. L-Histidinal:NAD+ oxidoreductase (rxn00863_c0), EC 1.1.1.23
   H2O + NAD + L-Histidinal -> NADH + 2 H+ + L-Histidine  (cytosol_0)
   Genes: fig|6666666.949552.peg.1445 or fig|6666666.949552.peg.1445

13. L histidine carboxy lyase histamine forming (rxn00866_c0), EC 4.1.1.22, 4.1.1.28
   H+ + L-Histidine <-> CO2 + Histamine  (cytosol_0)
   Genes: fig|6666666.949552.peg.2242

14. Imidazole acetaldehyde:NAD+ oxidoreductase (rxn02853_c0), EC 1.2.1.3
   H2O + NAD + Imidazole acetaldehyde -> NADH + 2 H+ + 4-Imidazoleacetate  (cytosol_0)
   Genes: fig|6666666.949552.peg.598

Genes: fig|6666666.949552.peg.2016, fig|6666666.949552.peg.1444, fig|6666666.949552.peg.2237, fig|6666666.949552.peg.1552, fig|6666666.949552.peg.1445, fig|6666666.949552.peg.1439, fig|6666666.949552.peg.1441, fig|6666666.949552.peg.1440, fig|6666666.949552.peg.598, fig|6666666.949552.peg.114, fig|6666666.949552.peg.115, fig|6666666.949552.peg.2242, fig|6666666.949552.peg.1443, fig|6666666.949552.peg.1002